One subsystem of Halo_GEM_v2 (Halo-GEM), a genome-scale metabolic model of an organism that the file does not name: 26 reactions and 20 genes.

1. L-alanyl-gamma-L-glutamate peptidase, EC 3.4.13.18
   H2O + L-alanine-L-glutamate => L-Glutamate + L-Alanine  (cytosol)
   Genes: TD01GL003160

2. Murein D,D-endopeptidase (murein5px4p) (periplasm)
   H2O + Two disacharide linked murein units, pentapeptide crosslinked tetrapeptide (A2pm->D-ala) (middle of chain) => Two linked disacharide pentapeptide and tetrapeptide murein units (uncrosslinked, middle of chain)  (periplasm)
   Genes: TD01GL002457 or TD01GL000900 or TD01GL003138 or TD01GL000314

3. Murein D,D-endopeptidase (murein3px4p) (periplasm)
   H2O + Two disacharide linked murein units, tripeptide crosslinked tetrapeptide (A2pm->D-ala) (middle of chain) => Two linked disacharide tetrapeptide and tripeptide murein units (uncrosslinked, middle of chain)  (periplasm)
   Genes: TD01GL002457 or TD01GL000900 or TD01GL003138 or TD01GL000314

4. Murein lytic transglycosylase (murein4p3p) (periplasm)
   Two linked disacharide tetrapeptide and tripeptide murein units (uncrosslinked, middle of chain) => N-Acetyl-D-glucosamine(anhydrous)N-Acetylmuramyl-tripeptide + N-Acetyl-D-glucosamine(anhydrous)N-Acetylmuramyl-tetrapeptide  (periplasm)
   Genes: TD01GL001768 or TD01GL002363 or TD01GL002263 or TD01GL001565 or TD01GL003100

5. N-Acetyl-D-glucosamine(anhydrous)N-Acetylmuramyl-tripeptide amidase (periplasm)
   H2O + N-Acetyl-D-glucosamine(anhydrous)N-Acetylmuramyl-tripeptide => L-alanine-D-glutamate-meso-2,6-diaminoheptanedioate + N-Acetyl-D-glucosamine(anhydrous)N-Acetylmuramic acid  (periplasm)
   Genes: TD01GL002379

6. Tripeptide (LalaDgluMdap) transport via ABC system (periplasm)
   ATP [cytosol] + H2O [cytosol] + L-alanine-D-glutamate-meso-2,6-diaminoheptanedioate [periplasm] => ADP [cytosol] + Phosphate [cytosol] + L-alanine-D-glutamate-meso-2,6-diaminoheptanedioate [cytosol] + H+ [cytosol]
   Genes: TD01GL000478 and TD01GL001765 and TD01GL001766 and TD01GL001767

7. UDP-N-acetylmuramate:L-alanyl-gamma-D-glutamyl-meso-diaminopimelate ligase
   ATP + UDP-N-acetylmuramate + L-alanine-D-glutamate-meso-2,6-diaminoheptanedioate => ADP + Phosphate + H+ + UDP-N-acetylmuramoyl-L-alanyl-D-gamma-glutamyl-meso-2,6-diaminopimelate  (cytosol)
   Genes: TD01GL001553

8. GlcNAc-anhMurNAc transport in via proton symport (periplasm)
   H+ [periplasm] + N-Acetyl-D-glucosamine(anhydrous)N-Acetylmuramic acid [periplasm] => H+ [cytosol] + N-Acetyl-D-glucosamine(anhydrous)N-Acetylmuramic acid [cytosol]
   Genes: TD01GL002152

9. N-Acetyl-D-glucosamine(anhydrous)N-Acetylmuramyl beta -1,4-N-acetylglucosaminidase
   H2O + N-Acetyl-D-glucosamine(anhydrous)N-Acetylmuramic acid => N-Acetyl-D-glucosamine + 1,6-anhydrous-N-Acetylmuramate  (cytosol)
   Genes: TD01GL001680

10. 1,6-anhydrous-N-Acetylmuramate kinase
   ATP + H2O + 1,6-anhydrous-N-Acetylmuramate => ADP + N-acetylmuramate 6-phosphate + H+  (cytosol)
   Genes: TD01GL000389

11. GlcNAc-anhMurNAc tripeptide transport in via proton symport (periplasm)
   N-Acetyl-D-glucosamine(anhydrous)N-Acetylmuramyl-tripeptide [periplasm] + H+ [periplasm] => N-Acetyl-D-glucosamine(anhydrous)N-Acetylmuramyl-tripeptide [cytosol] + H+ [cytosol]
   Genes: TD01GL002152

12. N-Acetyl-D-glucosamine(anhydrous)N-Acetylmuramyl-tripeptide amidase
   H2O + N-Acetyl-D-glucosamine(anhydrous)N-Acetylmuramyl-tripeptide => L-alanine-D-glutamate-meso-2,6-diaminoheptanedioate + N-Acetyl-D-glucosamine(anhydrous)N-Acetylmuramic acid  (cytosol)
   Genes: TD01GL003064

13. N-Acetyl-D-glucosamine(anhydrous)N-Acetylmuramyl-tripeptide beta -1,4-N-acetylglucosaminidase
   H2O + N-Acetyl-D-glucosamine(anhydrous)N-Acetylmuramyl-tripeptide => 1,6-anhydrous-N-Acetylmuramyl-tripeptide + N-Acetyl-D-glucosamine  (cytosol)
   Genes: TD01GL001680

14. Anhydrous-N-Acetylmuramyl-tripeptide amidase
   H2O + 1,6-anhydrous-N-Acetylmuramyl-tripeptide => L-alanine-D-glutamate-meso-2,6-diaminoheptanedioate + 1,6-anhydrous-N-Acetylmuramate  (cytosol)
   Genes: TD01GL003064

15. N-Acetyl-D-glucosamine(anhydrous)N-Acetylmuramyl-tetrapeptide amidase (periplasm)
   H2O + N-Acetyl-D-glucosamine(anhydrous)N-Acetylmuramyl-tetrapeptide => L-alanine-D-glutamate-meso-2,6-diaminoheptanedioate-D-alanine + N-Acetyl-D-glucosamine(anhydrous)N-Acetylmuramic acid  (periplasm)
   Genes: TD01GL002379

16. Tetrapeptide (LalaDgluMdapDala) transport via ABC system (periplasm)
   ATP [cytosol] + H2O [cytosol] + L-alanine-D-glutamate-meso-2,6-diaminoheptanedioate-D-alanine [periplasm] => ADP [cytosol] + Phosphate [cytosol] + L-alanine-D-glutamate-meso-2,6-diaminoheptanedioate-D-alanine [cytosol] + H+ [cytosol]
   Genes: TD01GL000478 and TD01GL001765 and TD01GL001766 and TD01GL001767

17. UDP-N-acetylmuramate:L-alanyl-gamma-D-glutamyl-meso-diaminopimelate-D-alanine ligase
   ATP + UDP-N-acetylmuramate + L-alanine-D-glutamate-meso-2,6-diaminoheptanedioate-D-alanine => ADP + Phosphate + H+ + UDP-N-acetylmuramoyl-L-alanyl-D-gamma-glutamyl-meso-2,6-diaminopimelate-D-alanine  (cytosol)
   Genes: TD01GL001553

18. GlcNAc-anhMurNAc tetrapeptide transport in via proton symport (periplasm)
   N-Acetyl-D-glucosamine(anhydrous)N-Acetylmuramyl-tetrapeptide [periplasm] + H+ [periplasm] => N-Acetyl-D-glucosamine(anhydrous)N-Acetylmuramyl-tetrapeptide [cytosol] + H+ [cytosol]
   Genes: TD01GL002152

19. N-Acetyl-D-glucosamine(anhydrous)N-Acetylmuramyl-tetrapeptide amidase
   H2O + N-Acetyl-D-glucosamine(anhydrous)N-Acetylmuramyl-tetrapeptide => L-alanine-D-glutamate-meso-2,6-diaminoheptanedioate-D-alanine + N-Acetyl-D-glucosamine(anhydrous)N-Acetylmuramic acid  (cytosol)
   Genes: TD01GL003064

20. N-Acetyl-D-glucosamine(anhydrous)N-Acetylmuramyl-tetrapeptide beta -1,4-N-acetylglucosaminidase
   H2O + N-Acetyl-D-glucosamine(anhydrous)N-Acetylmuramyl-tetrapeptide => N-Acetyl-D-glucosamine + 1,6-anhydrous-N-Acetylmuramyl-tetrapeptide  (cytosol)
   Genes: TD01GL001680

21. Anhydrous-N-Acetylmuramyl-tetrapeptide amidase
   H2O + 1,6-anhydrous-N-Acetylmuramyl-tetrapeptide => L-alanine-D-glutamate-meso-2,6-diaminoheptanedioate-D-alanine + 1,6-anhydrous-N-Acetylmuramate  (cytosol)
   Genes: TD01GL003064

22. Murein D,D-endopeptidase (murein4px4px4p) (periplasm)
   H2O + Three disacharide linked murein units (tetrapeptide crosslinked tetrapeptide (A2pm->D-ala) & tetrapeptide corsslinked tetrapeptide (A2pm->D-ala)) (middle of chain) => Three disacharide linked murein units (tetrapeptide crosslinked tetrapeptide (A2pm->D-ala), one uncrosslinked tetrapaptide) (middle of chain)  (periplasm)
   Genes: TD01GL002457 or TD01GL000900 or TD01GL003138 or TD01GL000314

23. Murein lytic transglycosylase (murein4px4p4p) (periplasm)
   Three disacharide linked murein units (tetrapeptide crosslinked tetrapeptide (A2pm->D-ala), one uncrosslinked tetrapaptide) (middle of chain) => N-Acetyl-D-glucosamine(anhydrous)N-Acetylmuramyl-tetrapeptide + Two disacharide linked murein units, tetrapeptide corsslinked tetrapeptide (A2pm->D-ala) (middle of chain)  (periplasm)
   Genes: TD01GL001768 or TD01GL002363 or TD01GL002263 or TD01GL001565 or TD01GL003100

24. Murein D,D-endopeptidase (murein4px4p) (periplasm)
   H2O + Two disacharide linked murein units, tetrapeptide corsslinked tetrapeptide (A2pm->D-ala) (middle of chain) => Two linked disacharide tetrapeptide murein units (uncrosslinked, middle of chain)  (periplasm)
   Genes: TD01GL002457 or TD01GL000900 or TD01GL003138 or TD01GL000314

25. Murein lytic transglycosylase (murein4p4p) (periplasm)
   Two linked disacharide tetrapeptide murein units (uncrosslinked, middle of chain) => 2 N-Acetyl-D-glucosamine(anhydrous)N-Acetylmuramyl-tetrapeptide  (periplasm)
   Genes: TD01GL001768 or TD01GL002363 or TD01GL002263 or TD01GL001565 or TD01GL003100

26. Murein lytic transglycosylase (murein3p3p) (periplasm)
   Two linked disacharide tripeptide murein units (uncrosslinked, middle of chain) => 2 N-Acetyl-D-glucosamine(anhydrous)N-Acetylmuramyl-tripeptide  (periplasm)
   Genes: TD01GL001768 or TD01GL002363 or TD01GL002263 or TD01GL001565 or TD01GL003100

Subsystem: Murein Recycling